One subsystem of Published model iCA1273, a genome-scale metabolic model of an organism that the file does not name: 14 reactions and 15 genes.
The model file names no subsystems; reactions are grouped by the subsystem or pathway that their identifiers have in BiGG, VMH, KEGG or MetaCyc, so a group may be only a fragment of its pathway.

1. D serine dehydrogenase
   NADP+ + D Serine <=> 2 Aminomalonate semialdehyde + H+ + Nicotinamide adenine dinucleotide phosphate reduced  (cytosol)
   Genes: ECW_m1675

2. L serine dehydrogenase, EC 1.1.1.276
   NADP+ + L Serine <=> 2 Aminomalonate semialdehyde + H+ + Nicotinamide adenine dinucleotide phosphate reduced  (cytosol)
   Genes: ECW_m1675

3. glycerate kinase, EC 2.7.1.165, 2.7.1.31
   ATP + R Glycerate => D Glycerate 2 phosphate + ADP + H+  (cytosol)
   Genes: ECW_m3392

4. N methyltryptophan oxidase, EC 1.5.3.2
   N Methyltryptophan + H2O + O2 => Formaldehyde + Hydrogen peroxide + L Tryptophan  (cytosol)
   Genes: ECW_m1166

5. phosphoglycerate dehydrogenase, EC 1.1.1.95
   3 Phospho D glycerate + NAD+ => 3 Phosphohydroxypyruvate + H+ + Nicotinamide adenine dinucleotide reduced  (cytosol)
   Genes: ECW_m3168

6. phosphoserine transaminase, EC 2.6.1.52
   3 Phosphohydroxypyruvate + L Glutamate => 2 Oxoglutarate + O Phospho L serine  (cytosol)
   Genes: ECW_m1017

7. phosphoserine phosphatase L serine, EC 3.1.3.3
   H2O + O Phospho L serine => Phosphate + L Serine  (cytosol)
   Genes: ECW_m4750

8. glycine hydroxymethyltransferase reversible, EC 2.1.2.1
   L Serine + 5 6 7 8 Tetrahydrofolate <=> Glycine + H2O + 5 10 Methylenetetrahydrofolate  (cytosol)
   Genes: ECW_m2777

9. glycine C acetyltransferase, EC 2.3.1.29, 2.3.1.37
   Acetyl CoA + Glycine <=> L 2 Amino 3 oxobutanoate + CoA  (cytosol)
   Genes: ECW_m3896

10. L serine deaminase, EC 4.3.1.15, 4.3.1.17, 4.3.1.19
   L Serine => Ammonium + Pyruvate  (cytosol)
   Genes: ECW_m3381 or ECW_m1984 or ECW_m3007 or ECW_m4007

11. phospho L serine phosphatase periplasmic, EC 3.1.3.3
   H2O + O Phospho L serine => Phosphate + L Serine  (periplasm)
   Genes: ECW_m4420

12. sarcosine oxidase, EC 1.5.3.1
   H2O + O2 + Sarcosine => Formaldehyde + Glycine + Hydrogen peroxide  (cytosol)
   Genes: ECW_m1166

13. D serine deaminase, EC 4.3.1.18
   D Serine => Ammonium + Pyruvate  (cytosol)
   Genes: ECW_m2599

14. L threonine dehydrogenase, EC 1.1.1.103
   NAD+ + L Threonine => L 2 Amino 3 oxobutanoate + H+ + Nicotinamide adenine dinucleotide reduced  (cytosol)
   Genes: ECW_m3895

Subsystem: Glycine and Serine Metabolism